Lactobacillus paracasei subsp. paracasei Lpp70 (Tjmoutinho/Lactobacillus): One carbon pool by folate
Organism: Lacticaseibacillus paracasei subsp. paracasei Lpp70
11 reactions and 7 genes.
The model file names no subsystems; reactions are grouped by the subsystem or pathway that their identifiers have in BiGG, VMH, KEGG or MetaCyc, so a group may be only a fragment of its pathway.

1. 5-methyltetrahydrofolate:NADP+ oxidoreductase, EC 1.5.1.20
   NADP + 5-Methyltetrahydrofolate <-> NADPH + H+ + 5-10-Methylenetetrahydrofolate  (cytosol)
   Genes: 1256198_._3_._peg_._757

2. 5,10-methylenetetrahydrofolate:NADP+ oxidoreductase, EC 1.5.1.5
   NADP + 5-10-Methylenetetrahydrofolate <-> NADPH + 5-10-Methenyltetrahydrofolate  (cytosol)
   Genes: 1256198_._3_._peg_._1310 and 1256198_._3_._peg_._1310

3. 5,10-Methenyltetrahydrofolate 5-hydrolase(decyclizing), EC 3.5.4.9
   H2O + 5-10-Methenyltetrahydrofolate <-> H+ + 10-Formyltetrahydrofolate  (cytosol)
   Genes: 1256198_._3_._peg_._858 or (1256198_._3_._peg_._1310 and 1256198_._3_._peg_._1310)

4. Formate:tetrahydrofolate ligase (ADP-forming), EC 6.3.4.3
   ATP + Formate + Tetrahydrofolate <-> ADP + Phosphate + 10-Formyltetrahydrofolate  (cytosol)
   Genes: 1256198_._3_._peg_._858

5. rxn03005, EC 2.1.2.2
   2 H+ + Tetrahydrofolate + N-Formyl-GAR <-> H2O + 5-10-Methenyltetrahydrofolate + GAR  (cytosol)
   Genes: 1256198_._3_._peg_._915

6. S-Aminomethyldihydrolipoylprotein:(6S)-tetrahydrofolate aminomethyltransferase (ammonia-forming), EC 2.1.2.10
   H2O + 5-10-Methenyltetrahydrofolate <-> H+ + 5-Formyltetrahydrofolate  (cytosol)
   Genes: 1256198_._3_._peg_._915

7. 5-Formyltetrahydrofolate:L-glutamate N-formiminotransferase, EC 2.1.2.5
   L-Glutamate + 5-Formyltetrahydrofolate <-> H+ + Tetrahydrofolate + N-Formyl-L-glutamate  (cytosol)
   Genes: 1256198_._3_._peg_._2056

8. 5,6,7,8-Tetrahydrofolate:NADP+ oxidoreductase, EC 1.5.1.3
   NADP + Tetrahydrofolate <-> NADPH + H+ + Dihydrofolate  (cytosol)
   Genes: 1256198_._3_._peg_._2228

9. Dihydrofolate:NADP+ oxidoreductase, EC 1.5.1.3
   NADP + Dihydrofolate <-> NADPH + H+ + Folate  (cytosol)
   Genes: 1256198_._3_._peg_._2228

10. 5-Formyltetrahydrofolate cyclo-ligase (ADP-forming), EC 6.3.3.2
   ATP + 5-Formyltetrahydrofolate -> ADP + Phosphate + 5-10-Methenyltetrahydrofolate  (cytosol)
   Genes: 1256198_._3_._peg_._559

11. 5-methyltetrahydrofolate:NAD+ oxidoreductase, EC 1.5.1.20
   NAD + 5-Methyltetrahydrofolate <-> NADH + H+ + 5-10-Methylenetetrahydrofolate  (cytosol)
   Genes: 1256198_._3_._peg_._757